One subsystem of Path2Models BMID000000141019, a genome-scale metabolic model of Segniliparus rotundus (strain ATCC BAA-972 / CDC 1076 / CIP 108378 / DSM 44985 / JCM 13578): 38 reactions and 46 genes.
The model assigns no subsystems; reactions are grouped by the KEGG pathway of their KEGG reaction, so a group may be only a fragment of its pathway. Arrows are two-way because the pipeline did not curate directions.

1. Acetyl-CoA:acetyl-CoA C-acetyltransferase, EC 2.3.1.16, 2.3.1.9
   CoA + acetoacetyl-CoA(4-) ⇌ 2 acetyl-CoA(4-)  (intracellular)
   Genes: Srot_0579 or Srot_2160 or Srot_2537

2. acetyl-CoA:3-methyl-2-oxobutanoate C-acetyltransferase (thioester-hydrolysing, carboxymethyl-forming), EC 2.3.3.13, 4.1.3.12
   H2O + acetyl-CoA(4-) + 3-methyl-2-oxobutanoate ⇌ H(+) + CoA + (2S)-2-isopropylmalate(2-)  (intracellular)
   Genes: Srot_2643 or MetaCyc_GHEU_2686_MONOMER

3. acetyl-CoA:glyoxylate C-acetyltransferase (thioester-hydrolysing, carboxymethyl-forming), EC 2.3.3.9, 4.1.3.2
   H2O + acetyl-CoA(4-) + glyoxylate ⇌ H(+) + CoA + (S)-malate  (intracellular)
   Genes: Srot_1787 or MetaCyc_GHEU_1818_MONOMER

4. (S)-malate hydro-lyase (fumarate-forming), EC 4.2.1.2
   H2O + fumarate(2-) ⇌ (S)-malate  (intracellular)
   Genes: Srot_2589 or MetaCyc_GHEU_2632_MONOMER

5. (S)-malate:NAD+ oxidoreductase, EC 1.1.1.299, 1.1.1.37, 1.1.1.38
   H(+) + NADH(2-) + oxaloacetate ⇌ NAD(+) + (S)-malate  (intracellular)
   Genes: Srot_0534 or MetaCyc_GHEU_1899_MONOMER or MetaCyc_GHEU_546_MONOMER

6. (S)-Malate:(acceptor) oxidoreductase, EC 1.1.5.4, 1.1.99.16
   H(+) + FAD + (S)-malate ⇌ H(+) + FADH2 + oxaloacetate  (intracellular)
   Genes: Srot_1864

7. GTP:oxaloacetate carboxy-lyase (adding GTP;phosphoenolpyruvate-forming), EC 4.1.1.32
   H(+) + oxaloacetate + GTP ⇌ CO(2) + GDP(2-) + phosphoenolpyruvate  (intracellular)
   Genes: Srot_2829 or Srot_0621 or MetaCyc_GHEU_2879_MONOMER

8. pyruvate:thiamin diphosphate acetaldehydetransferase (decarboxylating), EC 1.2.4.1, 2.2.1.6, 4.1.1.1
   H(+) + H(+) + pyruvate + Thiamine diphosphate ⇌ CO(2) + 2-Hydroxyethyl-ThPP  (intracellular)
   Genes: Srot_1317 or Srot_2734 or Srot_2014 or Srot_2015 or Srot_0760 or Srot_1984

9. R03270, EC 1.2.4.1
   H(+) + [Dihydrolipoyllysine-residue acetyltransferase] S-acetyldihydrolipoyllysine + Thiamine diphosphate ⇌ 2-Hydroxyethyl-ThPP + Enzyme N6-(lipoyl)lysine  (intracellular)
   Genes: Srot_1317 or Srot_2734 or Srot_0760 or Srot_1984

10. enzyme N6-(dihydrolipoyl)lysine:NAD+ oxidoreductase, EC 1.8.1.4
   H(+) + NADH(2-) + Enzyme N6-(lipoyl)lysine ⇌ dihydrolipoylprotein + NAD(+)  (intracellular)
   Genes: Srot_0760 or Srot_1984 or Srot_2097 or Srot_1317 or Srot_2734

11. acetyl-CoA:enzyme N6-(dihydrolipoyl)lysine S-acetyltransferase, EC 2.3.1.12
   dihydrolipoylprotein + acetyl-CoA(4-) ⇌ CoA + [Dihydrolipoyllysine-residue acetyltransferase] S-acetyldihydrolipoyllysine  (intracellular)
   Genes: Srot_0760 or Srot_1317 or Srot_1984 or Srot_2734

12. Acetaldehyde:NAD+ oxidoreductase, EC 1.17.1.4, 1.2.1.18, 1.2.1.19, 1.2.1.21, 1.2.1.22, 1.2.1.24, 1.2.1.28, 1.2.1.3, 1.2.1.31, 1.2.1.32, 1.2.1.36, 1.2.1.39, 1.2.1.41, 1.2.1.46, 1.2.1.47, 1.2.1.48, 1.2.1.5, 1.2.1.69, 1.2.1.8, 1.5.1.12
   H2O + acetaldehyde + NAD(+) ⇌ 2 H(+) + NADH(2-) + acetate  (intracellular)
   Genes: Srot_1892 or Srot_2059 or MetaCyc_GHEU_328_MONOMER or MetaCyc_GHEU_1510_MONOMER or MetaCyc_GHEU_1928_MONOMER or MetaCyc_GHEU_1974_MONOMER or MetaCyc_GHEU_2056_MONOMER

13. ATP:acetate phosphotransferase, EC 2.7.2.1, 2.7.2.15
   acetyl phosphate(2-) + ADP ⇌ acetate + ATP  (intracellular)
   Genes: Srot_2367 or MetaCyc_GHEU_2409_MONOMER

14. pyruvate:ubiquinone oxidoreductase, EC 1.2.5.1
   H2O + pyruvate + Ubiquinone ⇌ CO(2) + acetate + Ubiquinol  (intracellular)
   Genes: Srot_1659

15. ATP:acetate adenylyltransferase, EC 6.2.1.1
   H(+) + acetate + ATP ⇌ diphosphate(3-) + acetyl AMP  (intracellular)
   Genes: Srot_1118

16. acetyl adenylate:CoA acetyltransferase, EC 6.2.1.1
   H(+) + AMP + acetyl-CoA(4-) ⇌ CoA + acetyl AMP  (intracellular)
   Genes: Srot_1118

17. diphosphate:acetate phosphotransferase, EC 2.7.2.12
   acetyl phosphate(2-) + phosphate ⇌ diphosphate(3-) + acetate  (intracellular)
   Genes: Srot_2367

18. Acetaldehyde:NADP+ oxidoreductase, EC 1.2.1.3, 1.2.1.4, 1.2.1.5
   H2O + NADP(+) + acetaldehyde ⇌ 2 H(+) + acetate + NADPH  (intracellular)
   Genes: Srot_1892 or Srot_2059

19. Acetate:CoA ligase (ADP-forming), EC 6.2.1.13
   CoA + acetate + ATP ⇌ acetyl-CoA(4-) + ADP + phosphate  (intracellular)
   Genes: Srot_1118

20. Acetyl-CoA:carbon-dioxide ligase (ADP-forming), EC 6.4.1.2
   H(+) + malonyl-CoA(5-) + ADP + phosphate ⇌ acetyl-CoA(4-) + ATP + bicarbonate  (intracellular)
   Genes: Srot_0519

21. Pyruvate:carbon-dioxide ligase (ADP-forming), EC 6.4.1.1
   pyruvate + ATP + bicarbonate ⇌ H(+) + oxaloacetate + ADP + phosphate  (intracellular)
   Genes: Srot_1302 or MetaCyc_GHEU_1328_MONOMER

22. ITP:oxaloacetate carboxy-lyase (adding ITP; phosphoenolpyruvate-forming), EC 4.1.1.32, 4.1.1.49
   H(+) + CO(2) + phosphoenolpyruvate + IDP ⇌ ITP(3-) + oxaloacetate  (intracellular)
   Genes: Srot_2829 or Srot_0621

23. phosphate:oxaloacetate carboxy-lyase (adding phosphate;phosphoenolpyruvate-forming), EC 4.1.1.31
   H(+) + oxaloacetate + phosphate ⇌ CO(2) + H2O + phosphoenolpyruvate  (intracellular)
   Genes: Srot_0621 or Srot_2829

24. pyruvate:ferredoxin 2-oxidoreductase (CoA-acetylating), EC 1.2.7.-, 1.2.7.1
   H(+) + CO(2) + reduced ferredoxin + acetyl-CoA(4-) ⇌ CoA + oxidized ferredoxin + pyruvate  (intracellular)
   Genes: Srot_0760 or Srot_1317 or Srot_1984 or Srot_2734

25. ATP:pyruvate 2-O-phosphotransferase, EC 2.7.1.40
   pyruvate + ATP ⇌ H(+) + ADP + phosphoenolpyruvate  (intracellular)
   Genes: Srot_2057 or Srot_1757 or Srot_1346 or Srot_1348 or MetaCyc_GHEU_2093_MONOMER

26. ATP:pyruvate,water phosphotransferase, EC 2.7.9.2
   H2O + pyruvate + ATP ⇌ 2 H(+) + AMP + phosphoenolpyruvate + phosphate  (intracellular)
   Genes: Srot_1346 or Srot_1348 or Srot_2057

27. NTP:pyruvate O2-phosphotransferase, EC 2.7.1.40
   pyruvate + ribonucleoside triphosphate ⇌ ribonucleoside diphosphate + phosphoenolpyruvate  (intracellular)
   Genes: Srot_2057 or Srot_1346 or Srot_1348

28. ATP:oxaloacetate carboxy-lyase (transphosphorylating;phosphoenolpyruvate-forming), EC 4.1.1.49
   CO(2) + ADP + phosphoenolpyruvate ⇌ ATP + oxaloacetate  (intracellular)
   Genes: Srot_0621 or Srot_2829

29. oxaloacetate carboxy-lyase (pyruvate-forming), EC 1.1.1.38, 1.1.1.40, 4.1.1.-, 4.1.1.3
   H(+) + oxaloacetate ⇌ CO(2) + pyruvate  (intracellular)
   Genes: Srot_1302

30. (S)-Malate:NADP+ oxidoreductase(oxaloacetate-decarboxylating), EC 1.1.1.38, 1.1.1.39, 1.1.1.40, 4.1.1.3
   CO(2) + pyruvate + NADPH ⇌ NADP(+) + (S)-malate  (intracellular)

31. (S)-malate:NADP+ oxidoreductase, EC 1.1.1.299, 1.1.1.82
   H(+) + oxaloacetate + NADPH ⇌ NADP(+) + (S)-malate  (intracellular)
   Genes: Srot_0534

32. (S)-malate:NAD+ oxidoreductase (decarboxylating), EC 1.1.1.38, 1.1.1.39, 1.1.1.40, 4.1.1.3
   NAD(+) + (S)-malate ⇌ NADH(2-) + CO(2) + pyruvate  (intracellular)

33. acetaldehyde:NAD+ oxidoreductase (CoA-acetylating), EC 1.2.1.10
   H(+) + NADH(2-) + acetyl-CoA(4-) ⇌ CoA + acetaldehyde + NAD(+)  (intracellular)
   Genes: MetaCyc_GHEU_328_MONOMER or MetaCyc_GHEU_1510_MONOMER or MetaCyc_GHEU_1928_MONOMER or MetaCyc_GHEU_1974_MONOMER or MetaCyc_GHEU_2056_MONOMER

34. (R)-Lactate:NAD+ oxidoreductase, EC 1.1.1.28
   H(+) + NADH(2-) + pyruvate ⇌ (R)-lactate + NAD(+)  (intracellular)

35. (S)-Lactate:NAD+ oxidoreductase, EC 1.1.1.27
   H(+) + NADH(2-) + pyruvate ⇌ (S)-lactate + NAD(+)  (intracellular)

36. Acetyl-CoA:formate C-acetyltransferase, EC 1.97.1.4, 2.3.1.54
   CoA + pyruvate ⇌ acetyl-CoA(4-) + formate  (intracellular)
   Genes: Srot_0760 or Srot_1317 or Srot_1984 or Srot_2734

37. acetyl-CoA:phosphate acetyltransferase, EC 2.3.1.8
   CoA + acetyl phosphate(2-) ⇌ acetyl-CoA(4-) + phosphate  (intracellular)

38. Succinate:ubiquinone oxidoreductase, EC 1.3.5.1
   succinate(2-) + Ubiquinone ⇌ Ubiquinol + fumarate(2-)  (intracellular)
   Genes: Srot_2154 or Srot_2155 or Srot_2156 or Srot_2157

Subsystem: Pyruvate metabolism